One subsystem of Pelethenecus_faecipullorum_corn_gapFilled_adapted (ParkinsonLab/Chicken_microbiome), a genome-scale metabolic model of an organism or community that the file does not name: 7 reactions and 10 genes.

reaction | equation | compartment | EC | gene rule | PMID
ATP phosphohydrolase (disaccharide-importing) | H2O [cytosol] + ATP [cytosol] + LACT [extracellular space] → ADP [cytosol] + Phosphate [cytosol] + H+ [cytosol] + LACT [cytosol] | several | 3.6.3.18 | k141_112_19315_20415 or k141_118_32860_31802 or k141_63_14611_13472 or k141_68_8855_7686 or k141_90_10750_9656 or k141_96_14768_15835 | -
ATP phosphohydrolase (disaccharide-importing) | H2O [cytosol] + ATP [cytosol] + Amylotriose [extracellular space] → ADP [cytosol] + Phosphate [cytosol] + H+ [cytosol] + Amylotriose [cytosol] | several | 7.5.2.1, 3.6.3.19 | (k141_112_19315_20415 or k141_118_32860_31802 or k141_68_8855_7719 or k141_90_10750_9671 or k141_96_14768_15859) and k141_63_14611_13472 | -
ATP phosphohydrolase (disaccharide-importing) | H2O [cytosol] + ATP [cytosol] + Maltoheptaose [extracellular space] → ADP [cytosol] + Phosphate [cytosol] + H+ [cytosol] + Maltoheptaose [cytosol] | several | 3.6.3.18 | k141_112_19315_20415 or k141_118_32860_31802 or k141_63_14611_13472 or k141_68_8855_7719 or k141_90_10750_9656 or k141_96_14768_15835 | -
ATP phosphohydrolase (disaccharide-importing) | H2O [cytosol] + ATP [cytosol] + TRHL [extracellular space] → ADP [cytosol] + Phosphate [cytosol] + H+ [cytosol] + TRHL [cytosol] | several | 3.6.3.18 | k141_112_19399_20418 or k141_118_32860_31802 or k141_63_14611_13472 or k141_68_8855_7719 or k141_90_10750_9656 or k141_96_14768_15835 | -
ATP phosphohydrolase (disaccharide-importing) | H2O [cytosol] + ATP [cytosol] + Stachyose [extracellular space] → ADP [cytosol] + Phosphate [cytosol] + H+ [cytosol] + Stachyose [cytosol] | several | 3.6.3.18 | k141_112_19315_20415 or k141_118_32860_31802 or k141_63_14611_13472 or k141_68_8855_7719 or k141_90_10750_9656 or k141_96_14768_15835 | -
ATP phosphohydrolase (lbeta-lactose importing) | H2O [cytosol] + ATP [cytosol] + beta-Lactose [extracellular space] → ADP [cytosol] + Phosphate [cytosol] + H+ [cytosol] + beta-Lactose [cytosol] | several | 3.6.3.18, 7.5.2.2 | k141_112_19315_20415 or k141_118_32860_31802 or k141_63_14611_13472 or k141_68_8855_7686 or k141_90_10750_9656 or k141_96_14768_15835 | -
Lacto-N-biose ABC transporter | H2O [cytosol] + ATP [cytosol] + Lacto-N-biose [extracellular space] → ADP [cytosol] + Phosphate [cytosol] + H+ [cytosol] + Lacto-N-biose [cytosol] | several | 3.6.3.18, 7.5.2.2 | k141_112_19315_20415 or k141_118_32860_31802 or k141_63_14611_13472 or k141_68_8855_7686 or k141_90_10750_9656 or k141_96_14768_15835 | -

Subsystem: LNT-DEGRADATION